A KEGG organism pathway
Organism: Shewanella zhangzhouensis (Prokaryotes > Bacteria > other Gammaproteobacteria > Shewanella) (part 6 of 8)
The steps and any description are KEGG's general ones. This genome's genes are matched to them by orthology.

Further reactions:
  3-(Methylthio)propanoyl-CoA <=> 3-(Methylthio)acryloyl-CoA. 3-(Methylthio)propanoyl-CoA + Acceptor <=> 3-(Methylthio)acryloyl-CoA + Reduced acceptor (R11130, EC 1.3.99.41). Catalysed by 3-(methylsulfanyl)propanoyl-CoA dehydrogenase: K0H63_09360.
  Prephenate <=> 3-(4-Hydroxyphenyl)pyruvate. Prephenate + NAD+ <=> 3-(4-Hydroxyphenyl)pyruvate + CO2 + NADH + H+ (R01728, EC 1.3.1.12). Catalysed by chorismate mutase / prephenate dehydrogenase: tyrA.
  Prephenate <=> L-Arogenate. Oxaloacetate + L-Arogenate <=> L-Aspartate + Prephenate (R01731, EC 2.6.1.57). Catalysed by aromatic-amino-acid transaminase: K0H63_10075.
  alpha-D-Glucose 6-phosphate <=> D-Glucose 1-phosphate. D-Glucose 1-phosphate <=> alpha-D-Glucose 6-phosphate (R00959, EC 5.4.2.2). Catalysed by phosphoglucomutase: pgm.
  L-Arogenate <=> L-Phenylalanine. L-Arogenate <=> L-Phenylalanine + H2O + CO2 (R00691, EC 4.2.1.51). Catalysed by chorismate mutase / prephenate dehydratase: K0H63_04890.
  N-Acetyl-D-glucosamine <=> N-Acetyl-D-glucosamine 6-phosphate. ATP + N-Acetyl-D-glucosamine <=> ADP + N-Acetyl-D-glucosamine 6-phosphate (R01201, EC 2.7.1.59). Catalysed by N-acetylglucosamine kinase: K0H63_06500.
  L-Ornithine <=> Putrescine. L-Ornithine <=> Putrescine + CO2 (R00670, EC 4.1.1.17). Catalysed by ornithine decarboxylase: K0H63_02195, speF (K0H63_18250).
  Nitrite <=> Ammonia. Ammonia + 2 H2O + 6 Ferricytochrome c <=> Nitrite + 6 Ferrocytochrome c + 6 H+ (R05712, EC 1.7.2.2). Catalysed by nitrite reductase (cytochrome c-552): nrfA (K0H63_03625).
  Thiosulfate <=> Tetrathionate. 2 Thiosulfate + 2 Ferricytochrome c <=> Tetrathionate + 2 Ferrocytochrome c (R00029, EC 1.8.2.2). Catalysed by thiosulfate dehydrogenase: K0H63_02805.
  Hexadecanoic acid <=> Palmitoyl-CoA. ATP + Hexadecanoic acid + CoA <=> AMP + Palmitoyl-CoA + Diphosphate (R01280, EC 6.2.1.3). Catalysed by long-chain-fatty-acid---CoA ligase: K0H63_01390, fadD (K0H63_10900), K0H63_15930, K0H63_19490.
  D-Ribose 5-phosphate <=> 5-Phospho-alpha-D-ribose 1-diphosphate. ATP + D-Ribose 5-phosphate <=> AMP + 5-Phospho-alpha-D-ribose 1-diphosphate (R01049, EC 2.7.6.1). Catalysed by ribose-phosphate pyrophosphokinase: K0H63_14235.
  2-Oxoadipate <=> Glutaryl-CoA. 2-Oxoadipate + CoA + NAD+ <=> Glutaryl-CoA + CO2 + NADH + H+ (R01933, EC 1.2.1.-). Catalysed by dihydrolipoyl dehydrogenase: lpdA; 2-oxoglutarate dehydrogenase E2 component (dihydrolipoamide succinyltransferase): odhB.
  Malonyl-[acyl-carrier protein] + Hexadecanoyl-[acp] <=> 3-Oxostearoyl-[acp]. Hexadecanoyl-[acp] + Malonyl-[acyl-carrier protein] <=> 3-Oxostearoyl-[acp] + Acyl-carrier protein + CO2 (R07762, EC 2.3.1.179, 2.3.1.41). Catalysed by 3-oxoacyl-[acyl-carrier-protein] synthase I: fabB, K0H63_18550; 3-oxoacyl-[acyl-carrier-protein] synthase II: fabF, K0H63_18565.
  3-Oxostearoyl-[acp] <=> (3R)-3-Hydroxyoctadecanoyl-[acyl-carrier protein]. 3-Oxostearoyl-[acp] + NADPH + H+ <=> (3R)-3-Hydroxyoctadecanoyl-[acyl-carrier protein] + NADP+ (R07763, EC 1.1.1.100). Catalysed by 3-oxoacyl-[acyl-carrier protein] reductase: K0H63_07405, fabG, K0H63_18560.
  (3R)-3-Hydroxyoctadecanoyl-[acyl-carrier protein] <=> (2E)-Octadecenoyl-[acp]. (3R)-3-Hydroxyoctadecanoyl-[acyl-carrier protein] <=> (2E)-Octadecenoyl-[acp] + H2O (R07764, EC 2.3.1.-, 4.2.1.-). Catalysed by 3-hydroxyacyl-[acyl-carrier-protein] dehydratase: fabZ.
  Retinol <=> Retinal. Retinol + NAD+ <=> Retinal + NADH + H+ (R02124, EC 1.1.1.1). Catalysed by S-(hydroxymethyl)glutathione dehydrogenase / alcohol dehydrogenase: K0H63_19960.
  CoA <=> Acyl-carrier protein. CoA + Apo-[acyl-carrier protein] <=> Adenosine 3',5'-bisphosphate + Acyl-carrier protein (R01625, EC 2.7.8.7, 2.7.8.-). Catalysed by holo-[acyl-carrier protein] synthase: acpS (K0H63_04820); 4'-phosphopantetheinyl transferase: K0H63_06105.
  Acyl-carrier protein <=> Pantetheine 4'-phosphate. Acyl-carrier protein + H2O <=> Pantetheine 4'-phosphate + Apo-[acyl-carrier protein] (R01623, EC 3.1.4.14). Catalysed by acyl carrier protein phosphodiesterase: K0H63_12245.
  Pantetheine 4'-phosphate <=> Dephospho-CoA. Dephospho-CoA + H2O <=> Pantetheine 4'-phosphate + AMP (R03036, EC 3.6.1.9). Catalysed by nucleoside triphosphate diphosphatase: mazG (K0H63_05590).
  Acetoacetyl-CoA <=> Acetoacetate. Succinyl-CoA + Acetoacetate <=> Succinate + Acetoacetyl-CoA (R00410, EC 2.8.3.5). Catalysed by 3-oxoacid CoA-transferase subunit A: K0H63_02765, K0H63_07285; 3-oxoacid CoA-transferase subunit B: K0H63_02770, K0H63_07280.
  (S)-3-Hydroxybutanoyl-CoA <=> (R)-3-Hydroxybutanoyl-CoA (R03276, EC 5.1.2.3). Catalysed by 3-hydroxyacyl-CoA dehydrogenase / enoyl-CoA hydratase / 3-hydroxybutyryl-CoA epimerase: fadJ; 3-hydroxyacyl-CoA dehydrogenase / enoyl-CoA hydratase / 3-hydroxybutyryl-CoA epimerase / enoyl-CoA isomerase: fadB.
  Crotonoyl-CoA <=> Butanoyl-CoA. Butanoyl-CoA + NAD+ <=> Crotonoyl-CoA + NADH + H+ (R01171, EC 1.3.1.44). Catalysed by enoyl-[acyl-carrier protein] reductase / trans-2-enoyl-CoA reductase (NAD+): K0H63_06680.
  3-Oxopropanoate <=> beta-Alanine. L-Alanine + 3-Oxopropanoate <=> Pyruvate + beta-Alanine (R00907, EC 2.6.1.18). Catalysed by beta-alanine--pyruvate transaminase: K0H63_14720.
  3-Oxopropanoate <=> beta-Alanine. beta-Alanine + 2-Oxoglutarate <=> 3-Oxopropanoate + L-Glutamate (R00908, EC 2.6.1.19). Catalysed by 4-aminobutyrate aminotransferase / (S)-3-amino-2-methylpropionate transaminase / 5-aminovalerate transaminase: gabT.
  Propanoyl-CoA <=> Propanoyl phosphate. Propanoyl-CoA + Orthophosphate <=> Propanoyl phosphate + CoA (R00921, EC 2.3.1.8). Catalysed by phosphate acetyltransferase: pta.
  Propanoyl-CoA <=> 2-Methylacetoacetyl-CoA. Propanoyl-CoA + Acetyl-CoA <=> CoA + 2-Methylacetoacetyl-CoA (R00927, EC 2.3.1.16). Catalysed by acetyl-CoA acyltransferase: fadA, fadI.
  Propanoyl-CoA <=> Enzyme N6-(S-propyldihydrolipoyl)lysine. Propanoyl-CoA + Enzyme N6-(dihydrolipoyl)lysine <=> CoA + Enzyme N6-(S-propyldihydrolipoyl)lysine (R10998, EC 2.3.1.168). Catalysed by 2-oxoisovalerate dehydrogenase E2 component (dihydrolipoyl transacylase): K0H63_09210.
  2,5-Dichloro-4-oxohex-2-enedioate <=> 2,5-Dichloro-carboxymethylenebut-2-en-4-olide. 2,5-Dichloro-carboxymethylenebut-2-en-4-olide + H2O <=> 2,5-Dichloro-4-oxohex-2-enedioate (R06835, EC 3.1.1.45). Catalysed by carboxymethylenebutenolidase: K0H63_03455.
  Succinate <=> Fumarate. Succinate + 2 Ferricytochrome c <=> Fumarate + 2 Ferrocytochrome c (R13137, EC 1.3.2.4). Catalysed by fumarate reductase (cytochrome): fccA (K0H63_03445).
  Fumarate <=> L-Aspartate. L-Aspartate <=> Fumarate + Ammonia (R00490, EC 4.3.1.1). Catalysed by aspartate ammonia-lyase: K0H63_04335.
  L-Glutamate <=> L-Glutamine. L-Glutamine + H2O <=> L-Glutamate + Ammonia (R00256, EC 3.5.1.2, 6.3.5.5). Catalysed by glutaminase: glsB (K0H63_13825); carbamoyl-phosphate synthase large subunit: carB; carbamoyl-phosphate synthase small subunit: carA.
  L-Glutamate <=> D-Glutamate (R00260, EC 5.1.1.3). Catalysed by glutamate racemase: murI (K0H63_00945).
  2-Oxoglutarate <=> L-Glutamate. 2 L-Glutamate + NADP+ <=> L-Glutamine + 2-Oxoglutarate + NADPH + H+ (R00114, EC 1.4.1.13). Catalysed by glutamate synthase (NADPH) large chain: gltB; glutamate synthase (NADPH) small chain: K0H63_04680.
  L-Glutamate <=> (S)-1-Pyrroline-5-carboxylate. (S)-1-Pyrroline-5-carboxylate + NAD+ + 2 H2O <=> L-Glutamate + NADH + H+ (R00707, EC 1.2.1.88). Catalysed by RHH-type transcriptional regulator, proline utilization regulon repressor / proline dehydrogenase / delta 1-pyrroline-5-carboxylate dehydrogenase: putA.
  2-Oxoglutarate <=> L-Glutamate. L-Glutamate + NAD+ + H2O <=> 2-Oxoglutarate + Ammonia + NADH + H+ (R00243, EC 1.4.1.2). Catalysed by glutamate dehydrogenase: K0H63_08520.
  (4R)-4-Hydroxy-2-oxoglutarate <=> L-erythro-4-Hydroxyglutamate. L-erythro-4-Hydroxyglutamate + 2-Oxoglutarate <=> (4R)-4-Hydroxy-2-oxoglutarate + L-Glutamate (R05052, EC 2.6.1.1). Catalysed by aspartate aminotransferase: K0H63_09310.
  L-erythro-4-Hydroxyglutamate <=> L-1-Pyrroline-3-hydroxy-5-carboxylate. L-1-Pyrroline-3-hydroxy-5-carboxylate + NAD+ + 2 H2O <=> L-erythro-4-Hydroxyglutamate + NADH + H+ (R04444, EC 1.2.1.88). Catalysed by RHH-type transcriptional regulator, proline utilization regulon repressor / proline dehydrogenase / delta 1-pyrroline-5-carboxylate dehydrogenase: putA.
  L-erythro-4-Hydroxyglutamate <=> L-1-Pyrroline-3-hydroxy-5-carboxylate. L-1-Pyrroline-3-hydroxy-5-carboxylate + NADP+ + 2 H2O <=> L-erythro-4-Hydroxyglutamate + NADPH + H+ (R04445, EC 1.2.1.88). Catalysed by RHH-type transcriptional regulator, proline utilization regulon repressor / proline dehydrogenase / delta 1-pyrroline-5-carboxylate dehydrogenase: putA.
  L-erythro-4-Hydroxyglutamate <=> L-4-Hydroxyglutamate semialdehyde. L-erythro-4-Hydroxyglutamate + NADH + H+ <=> L-4-Hydroxyglutamate semialdehyde + NAD+ + H2O (R05051, EC 1.2.1.88). Catalysed by RHH-type transcriptional regulator, proline utilization regulon repressor / proline dehydrogenase / delta 1-pyrroline-5-carboxylate dehydrogenase: putA.
  L-Serine + Glyoxylate <=> Glycine + Hydroxypyruvate. L-Serine + Pyruvate <=> Hydroxypyruvate + L-Alanine (R00585, EC 2.6.1.51). Catalysed by alanine-glyoxylate transaminase / serine-glyoxylate transaminase / serine-pyruvate transaminase: K0H63_17935.
  Glycine <=> L-2-Amino-3-oxobutanoic acid. Acetyl-CoA + Glycine <=> CoA + L-2-Amino-3-oxobutanoic acid (R00371, EC 2.3.1.29). Catalysed by glycine C-acetyltransferase: K0H63_00455.
  Glycine <=> L-Threonine. L-Threonine <=> Glycine + Acetaldehyde (R00751, EC 4.1.2.48). Catalysed by threonine aldolase: ltaE (K0H63_13695).
  L-Threonine <=> L-2-Amino-3-oxobutanoic acid. L-Threonine + NAD+ <=> L-2-Amino-3-oxobutanoic acid + NADH + H+ (R01465, EC 1.1.1.103). Catalysed by threonine 3-dehydrogenase: tdh (K0H63_00450).
  Ammonia <=> Hydroxylamine. Ammonia + NAD+ + H2O <=> Hydroxylamine + NADH + H+ (R00143, EC 1.7.99.1). Catalysed by hydroxylamine reductase: hcp (K0H63_04875).
  Acetate <=> Acetyl adenylate. ATP + Acetate <=> Diphosphate + Acetyl adenylate (R00316, EC 6.2.1.1). Catalysed by acetyl-CoA synthetase: acs.
  Acetyl adenylate <=> Acetyl-CoA. Acetyl adenylate + CoA <=> AMP + Acetyl-CoA (R00236, EC 6.2.1.1). Catalysed by acetyl-CoA synthetase: acs.
  Acetaldehyde <=> Acetate. Acetaldehyde + NADP+ + H2O <=> Acetate + NADPH + H+ (R00711, EC 1.2.1.-). Catalysed by aldehyde dehydrogenase: K0H63_18775.
  Acetyl phosphate <=> Acetate. Acetyl phosphate + H2O <=> Acetate + Orthophosphate (R00317, EC 3.6.1.7). Catalysed by acylphosphatase: K0H63_07175.
  Pyruvate <=> Acetyl-CoA. Pyruvate + CoA + NAD+ <=> Acetyl-CoA + CO2 + NADH + H+ (R00209, EC 1.2.1.104). Catalysed by pyruvate dehydrogenase E1 component: aceE (K0H63_02010); dihydrolipoyl dehydrogenase: lpdA; pyruvate dehydrogenase E2 component (dihydrolipoyllysine-residue acetyltransferase): aceF (K0H63_02015).
  Pyruvate <=> Acetyl-CoA. Acetyl-CoA + Formate <=> CoA + Pyruvate (R00212, EC 2.3.1.54). Catalysed by formate C-acetyltransferase: pflB (K0H63_08005).
  Pyruvate <=> (R)-Lactate. (R)-Lactate + Acceptor <=> Pyruvate + Reduced acceptor (R00297, EC 1.1.99.6). Catalysed by D-lactate dehydrogenase: K0H63_13580.
  Pyruvate <=> (R)-Lactate. (R)-Lactate + NAD+ <=> Pyruvate + NADH + H+ (R00704, EC 1.1.1.28). Catalysed by D-lactate dehydrogenase: K0H63_03450.
  Pyruvate <=> L-Cysteine. L-Cysteine + H2O <=> Hydrogen sulfide + Pyruvate + Ammonia (R00782, EC 4.4.1.13). Catalysed by cysteine-S-conjugate beta-lyase: K0H63_11270.
  L-Cystine <=> Thiocysteine. L-Cystine + H2O <=> Pyruvate + Ammonia + Thiocysteine (R02408, EC 4.4.1.13). Catalysed by cysteine-S-conjugate beta-lyase: K0H63_11270.
  L-Cysteate <=> 3-Sulfopyruvate. L-Cysteate + 2-Oxoglutarate <=> 3-Sulfopyruvate + L-Glutamate (R02433, EC 2.6.1.1). Catalysed by aspartate aminotransferase: K0H63_09310.
  D-Alanine <=> D-Alanyl-D-alanine. ATP + 2 D-Alanine <=> ADP + Orthophosphate + D-Alanyl-D-alanine (R01150, EC 6.3.2.4). Catalysed by D-alanine-D-alanine ligase: K0H63_10745.
  3-Sulfinylpyruvate <=> 3-Sulfino-L-alanine. 3-Sulfino-L-alanine + 2-Oxoglutarate <=> 3-Sulfinylpyruvate + L-Glutamate (R02619, EC 2.6.1.1). Catalysed by aspartate aminotransferase: K0H63_09310.
  L-Cysteine + [Enzyme]-cysteine <=> [Enzyme]-S-sulfanylcysteine. [Enzyme]-cysteine + L-Cysteine <=> [Enzyme]-S-sulfanylcysteine + L-Alanine (R07460, EC 2.8.1.7). Catalysed by cysteine desulfurase: K0H63_07010, K0H63_08045.
  Mercaptopyruvate <=> L-Cysteine. L-Cysteine + 2-Oxoglutarate <=> Mercaptopyruvate + Glutamate (R00896, EC 2.6.1.1). Catalysed by aspartate aminotransferase: K0H63_09310.
  Phosphoenolpyruvate <=> Pyruvate. Nucleoside triphosphate + Pyruvate <=> NDP + Phosphoenolpyruvate (R02320, EC 2.7.1.40). Catalysed by pyruvate kinase: pyk.
  Oxaloacetate <=> L-Aspartate. L-Aspartate + H2O + Oxygen <=> Oxaloacetate + Ammonia + Hydrogen peroxide (R00357, EC 1.4.3.16). Catalysed by L-aspartate oxidase: nadB.
  Oxaloacetate <=> Pyruvate. Oxaloacetate + 2 Sodium cation <=> Pyruvate + CO2 + 2 Sodium cation (R12212, EC 7.2.4.2). Catalysed by oxaloacetate decarboxylase (Na+ extruding) subunit alpha: oadA (K0H63_05720); oxaloacetate decarboxylase (Na+ extruding) subunit gamma: K0H63_05715; carboxybiotin decarboxylase: K0H63_05725.
  Glyoxylate <=> Glycolate. Glycolate + NAD+ <=> Glyoxylate + NADH + H+ (R00717, EC 1.1.1.29). Catalysed by glycerate dehydrogenase: K0H63_15495.
  2-Oxoglutarate <=> Succinyl-CoA. 2-Oxoglutarate + CoA + NAD+ <=> Succinyl-CoA + CO2 + NADH + H+ (R08549, EC 1.2.1.105). Catalysed by 2-oxoglutarate dehydrogenase E1 component: sucA; dihydrolipoyl dehydrogenase: lpdA; 2-oxoglutarate dehydrogenase E2 component (dihydrolipoamide succinyltransferase): odhB.
  D-Glutamate <=> D-Glutamine. D-Glutamine + H2O <=> D-Glutamate + Ammonia (R01579, EC 3.5.1.2). Catalysed by glutaminase: glsB.
  2-Methylprop-2-enoyl-CoA <=> (S)-3-Hydroxyisobutyryl-CoA. 2-Methylprop-2-enoyl-CoA + H2O <=> (S)-3-Hydroxyisobutyryl-CoA (R04224, EC 4.2.1.17). Catalysed by 3-hydroxyacyl-CoA dehydrogenase / enoyl-CoA hydratase / 3-hydroxybutyryl-CoA epimerase: fadJ; 3-hydroxyacyl-CoA dehydrogenase / enoyl-CoA hydratase / 3-hydroxybutyryl-CoA epimerase / enoyl-CoA isomerase: fadB.
  (S)-3-Hydroxyisobutyrate <=> (S)-Methylmalonate semialdehyde. (S)-3-Hydroxyisobutyrate + NAD+ <=> (S)-Methylmalonate semialdehyde + NADH + H+ (R05066, EC 1.1.1.31). Catalysed by 3-hydroxyisobutyrate dehydrogenase: mmsB (K0H63_07400).
  (S)-Methylmalonate semialdehyde <=> Propanoyl-CoA. (S)-Methylmalonate semialdehyde + CoA + NAD+ <=> Propanoyl-CoA + CO2 + NADH + H+ (R00935, EC 1.2.1.27). Catalysed by malonate-semialdehyde dehydrogenase (acetylating) / methylmalonate-semialdehyde dehydrogenase: K0H63_07380, K0H63_14725.
  (S)-Methylmalonate semialdehyde <=> L-3-Aminoisobutanoate. L-Alanine + (S)-Methylmalonate semialdehyde <=> Pyruvate + L-3-Aminoisobutanoate (R04187, EC 2.6.1.18). Catalysed by beta-alanine--pyruvate transaminase: K0H63_14720.
  (S)-Methylmalonate semialdehyde <=> L-3-Aminoisobutanoate. L-3-Aminoisobutanoate + 2-Oxoglutarate <=> (S)-Methylmalonate semialdehyde + L-Glutamate (R04188, EC 2.6.1.22). Catalysed by 4-aminobutyrate aminotransferase / (S)-3-amino-2-methylpropionate transaminase / 5-aminovalerate transaminase: gabT.
  2-Methylpropanoyl-CoA <=> [Dihydrolipoyllysine-residue (2-methylpropanoyl)transferase] S-(2-methylpropanoyl)dihydrolipoyllysine. 2-Methylpropanoyl-CoA + Enzyme N6-(dihydrolipoyl)lysine <=> CoA + [Dihydrolipoyllysine-residue (2-methylpropanoyl)transferase] S-(2-methylpropanoyl)dihydrolipoyllysine (R02662, EC 2.3.1.168). Catalysed by 2-oxoisovalerate dehydrogenase E2 component (dihydrolipoyl transacylase): K0H63_09210.
  (9Z,12Z,15Z)-Octadecatrienoic acid <=> Phosphatidylcholine. Phosphatidylcholine + H2O <=> 1-Acyl-sn-glycero-3-phosphocholine + (9Z,12Z,15Z)-Octadecatrienoic acid (R07859, EC 3.1.1.4). Catalysed by phospholipase A1/A2: K0H63_15910.
  (9Z,12Z,15Z)-Octadecatrienoic acid <=> Phosphatidylcholine. Phosphatidylcholine + H2O <=> 2-Acyl-sn-glycero-3-phosphocholine + (9Z,12Z,15Z)-Octadecatrienoic acid (R07860, EC 3.1.1.32). Catalysed by phospholipase A1/A2: K0H63_15910.
  Phenylpyruvate <=> 2-Hydroxyphenylacetate. Phenylpyruvate + Oxygen <=> 2-Hydroxyphenylacetate + CO2 (R01372, EC 1.13.11.27). Catalysed by 4-hydroxyphenylpyruvate dioxygenase: hppD.
  2-Phenylacetamide <=> Phenylacetic acid. 2-Phenylacetamide + H2O <=> Phenylacetic acid + Ammonia (R02540, EC 3.5.1.4). Catalysed by amidase: K0H63_13995.
  L-Phenylalanine <=> N-Acetyl-L-phenylalanine. Acetyl-CoA + L-Phenylalanine <=> CoA + N-Acetyl-L-phenylalanine (R00693, EC 2.3.1.53). Catalysed by L-phenylalanine/L-methionine N-acetyltransferase: K0H63_15400.
  L-Phenylalanine <=> 2-Phenylacetamide. L-Phenylalanine + Oxygen <=> 2-Phenylacetamide + CO2 (R00698, EC 1.11.1.21). Catalysed by catalase-peroxidase: katG (K0H63_04100), katG (K0H63_17900).
  L-Phenylalanine <=> L-Tyrosine. Tetrahydrobiopterin + L-Phenylalanine + Oxygen <=> Dihydrobiopterin + L-Tyrosine + H2O (R01795, EC 1.14.16.1). Catalysed by phenylalanine-4-hydroxylase: phhA (K0H63_12435).
  Mandelonitrile <=> Prunasin. Prunasin + H2O <=> Mandelonitrile + D-Glucose (R02558, EC 3.2.1.21). Catalysed by beta-glucosidase: K0H63_07530; beta-glucosidase: K0H63_07520.
  Prunasin <=> Amygdalin. Prunasin + D-Glucose <=> Amygdalin + H2O (R02985, EC 3.2.1.21). Catalysed by beta-glucosidase: K0H63_07530; beta-glucosidase: K0H63_07520.
  Quercetin <=> Isoquercitrin. Isoquercitrin + H2O <=> Quercetin + beta-D-Glucose (R13065, EC 3.2.1.21). Catalysed by beta-glucosidase: K0H63_07530; beta-glucosidase: K0H63_07520.
  4-Coumaryl alcohol <=> p-Hydroxyphenyl lignin (R04007, EC 1.11.1.21). Catalysed by catalase-peroxidase: katG.
  Coniferyl alcohol <=> Guaiacyl lignin (R02596, EC 1.11.1.21). Catalysed by catalase-peroxidase: katG.
  Sinapyl alcohol <=> Syringyl lignin (R03919, EC 1.11.1.21). Catalysed by catalase-peroxidase: katG.
  Itaconate <=> Itaconyl-CoA. ATP + Itaconate + CoA <=> ADP + Orthophosphate + Itaconyl-CoA (R02404, EC 6.2.1.5). Catalysed by succinyl-CoA synthetase alpha subunit: sucD; succinyl-CoA synthetase beta subunit: sucC.
  GTP <=> GMP. GTP + H2O <=> GMP + Diphosphate (R00426, EC 3.6.1.9). Catalysed by nucleoside triphosphate diphosphatase: mazG.
  GTP <=> Guanosine 3'-diphosphate 5'-triphosphate. ATP + GTP <=> AMP + Guanosine 3'-diphosphate 5'-triphosphate (R00429, EC 2.7.6.5). Catalysed by GTP pyrophosphokinase: relA (K0H63_05585); GTP diphosphokinase / guanosine-3',5'-bis(diphosphate) 3'-diphosphatase: spoT (K0H63_01410).
  Guanosine 3'-diphosphate 5'-triphosphate <=> Guanosine 3',5'-bis(diphosphate). Guanosine 3'-diphosphate 5'-triphosphate + H2O <=> Guanosine 3',5'-bis(diphosphate) + Orthophosphate (R03409, EC 3.6.1.11, 3.6.1.40). Catalysed by exopolyphosphatase / guanosine-5'-triphosphate,3'-diphosphate pyrophosphatase: K0H63_11290, K0H63_17570.
  Guanosine 3',5'-bis(diphosphate) <=> GDP. Guanosine 3',5'-bis(diphosphate) + H2O <=> GDP + Diphosphate (R00336, EC 3.1.7.2). Catalysed by GTP diphosphokinase / guanosine-3',5'-bis(diphosphate) 3'-diphosphatase: spoT.
  GDP <=> GTP. GTP + Pyruvate <=> GDP + Phosphoenolpyruvate (R00430, EC 2.7.1.40). Catalysed by pyruvate kinase: pyk.
  GTP <=> 3',5'-Cyclic GMP. GTP <=> 3',5'-Cyclic GMP + Diphosphate (R00434, EC 4.6.1.1). Catalysed by adenylate cyclase: K0H63_04705; adenylate cyclase, class 1: K0H63_17795.
  GMP <=> Guanosine. ATP + Guanosine <=> ADP + GMP (R01228, EC 2.7.1.73). Catalysed by inosine kinase: K0H63_07125.
  Guanine <=> GMP. GMP + Diphosphate <=> Guanine + 5-Phospho-alpha-D-ribose 1-diphosphate (R01229, EC 2.4.2.8). Catalysed by hypoxanthine phosphoribosyltransferase: hpt (K0H63_04245).
  Xanthine <=> Xanthosine 5'-phosphate. Xanthosine 5'-phosphate + Diphosphate <=> Xanthine + 5-Phospho-alpha-D-ribose 1-diphosphate (R02142, EC 2.4.2.8). Catalysed by hypoxanthine phosphoribosyltransferase: hpt.
  Xanthosine 5'-phosphate <=> Xanthosine. Xanthosine 5'-phosphate + H2O <=> Xanthosine + Orthophosphate (R02719, EC 3.1.3.5). Catalysed by 5'-nucleotidase: K0H63_13150; 5'-nucleotidase: K0H63_11765; 5'/3'-nucleotidase: surE; 5'-nucleotidase / UDP-sugar diphosphatase: ushA.
  Xanthosine <=> Xanthine. Xanthosine + Orthophosphate <=> Xanthine + alpha-D-Ribose 1-phosphate (R02297, EC 2.4.2.1). Catalysed by purine-nucleoside phosphorylase: deoD; purine/pyrimidine-nucleoside phosphorylase: K0H63_18720.
  dGTP <=> dGMP. dGTP + H2O <=> dGMP + Diphosphate (R01855, EC 3.6.1.-). Catalysed by XTP/dITP diphosphohydrolase: rdgB (K0H63_13800).
  dGTP <=> Deoxyguanosine. dGTP + H2O <=> Deoxyguanosine + Triphosphate (R01856, EC 3.1.5.1). Catalysed by dGTPase: K0H63_09130.
  Deoxyguanosine <=> dGMP. dGMP + H2O <=> Deoxyguanosine + Orthophosphate (R01968, EC 3.1.3.5, 3.1.3.89). Catalysed by 5'-nucleotidase: K0H63_13150; 5'-nucleotidase: K0H63_11765; 5'/3'-nucleotidase: surE; 5'-deoxynucleotidase: yfbR (K0H63_09135); 5'-nucleotidase / UDP-sugar diphosphatase: ushA.
  Deoxyguanosine <=> Guanine. Deoxyguanosine + Orthophosphate <=> Guanine + 2-Deoxy-D-ribose 1-phosphate (R01969, EC 2.4.2.1). Catalysed by purine-nucleoside phosphorylase: deoD.
  GTP <=> dGTP. GTP + Formate <=> dGTP + CO2 + H2O (R11633, EC 1.1.98.6). Catalysed by ribonucleoside-triphosphate reductase (formate): nrdD (K0H63_06920).
  Dihydrofolate <=> Folate. Dihydrofolate + NAD+ <=> Folate + NADH + H+ (R02235, EC 1.5.1.3). Catalysed by dihydrofolate reductase: folA.
  Folate <=> Tetrahydrofolate. Tetrahydrofolate + 2 NAD+ <=> Folate + 2 NADH + 2 H+ (R00937, EC 1.5.1.3). Catalysed by dihydrofolate reductase: folA.
  Tetrahydrofolate <=> 10-Formyltetrahydrofolate. 10-Formyltetrahydrofolate + H2O <=> Formate + Tetrahydrofolate (R00944, EC 3.5.1.10). Catalysed by formyltetrahydrofolate deformylase: purU (K0H63_06180).
  Folinic acid <=> 5,10-Methenyltetrahydrofolate. ATP + Folinic acid + H+ <=> ADP + Orthophosphate + 5,10-Methenyltetrahydrofolate (R02301, EC 6.3.3.2). Catalysed by 5-formyltetrahydrofolate cyclo-ligase: K0H63_15090.
  Tetrahydrofolate <=> 10-Formyltetrahydrofolate. L-Methionyl-tRNA + 10-Formyltetrahydrofolate <=> Tetrahydrofolate + N-Formylmethionyl-tRNA (R03940, EC 2.1.2.9). Catalysed by methionyl-tRNA formyltransferase: fmt (K0H63_00155).
  Tetrahydrofolate <=> 5,10-Methenyltetrahydrofolate. 5'-Phosphoribosylglycinamide + 5,10-Methenyltetrahydrofolate + H2O <=> 5'-Phosphoribosyl-N-formylglycinamide + Tetrahydrofolate (R04326, EC 2.1.2.2). Catalysed by phosphoribosylglycinamide formyltransferase 1: purN.
  Folate <=> Tetrahydrofolate. Tetrahydrofolate + 2 NADP+ <=> Folate + 2 NADPH + 2 H+ (R00940, EC 1.5.1.3). Catalysed by dihydrofolate reductase: folA.
  Dihydrofolate <=> Folate. Dihydrofolate + NADP+ <=> Folate + NADPH + H+ (R02236, EC 1.5.1.3). Catalysed by dihydrofolate reductase: folA.
  Hydrogen sulfide <=> Thiosulfate. Thiosulfate + Menaquinol <=> Sulfite + Hydrogen sulfide + Menaquinone (R10149, EC 1.8.5.5). Catalysed by thiosulfate reductase / polysulfide reductase chain A: phsA (K0H63_17370).
  Thiosulfate <=> Sulfite. Thiosulfate + Cyanide ion <=> Sulfite + Thiocyanate (R01931, EC 2.8.1.1). Catalysed by thiosulfate sulfurtransferase: glpE (K0H63_00445); thiosulfate sulfurtransferase: K0H63_12185, K0H63_18580.
  P1,P4-Bis(5'-adenosyl)tetraphosphate <=> ADP. P1,P4-Bis(5'-adenosyl)tetraphosphate + H2O <=> 2 ADP (R00125, EC 3.6.1.41). Catalysed by bis(5'-nucleosyl)-tetraphosphatase (symmetrical): K0H63_15545.
  AMP <=> Adenine. AMP + H2O <=> Adenine + D-Ribose 5-phosphate (R00182, EC 3.2.2.4). Catalysed by pyrimidine/purine-5'-nucleotide nucleosidase: ppnN (K0H63_13475).
  Adenosine <=> Adenine. Adenosine + Orthophosphate <=> Adenine + alpha-D-Ribose 1-phosphate (R01561, EC 2.4.2.1). Catalysed by purine-nucleoside phosphorylase: deoD; purine-nucleoside/S-methyl-5'-thioadenosine phosphorylase / adenosine deaminase: pgeF; purine/pyrimidine-nucleoside phosphorylase: K0H63_18720.
  AMP <=> Adenine. AMP + Diphosphate <=> Adenine + 5-Phospho-alpha-D-ribose 1-diphosphate (R00190, EC 2.4.2.7). Catalysed by adenine phosphoribosyltransferase: apt (K0H63_07085).
  ATP <=> AMP. ATP + H2O <=> AMP + Diphosphate (R00087, EC 3.6.1.9). Catalysed by nucleoside triphosphate diphosphatase: mazG.
  ATP <=> 3',5'-Cyclic AMP. ATP <=> 3',5'-Cyclic AMP + Diphosphate (R00089, EC 4.6.1.1). Catalysed by adenylate cyclase: K0H63_04705; adenylate cyclase, class 1: K0H63_17795.
  3',5'-Cyclic AMP <=> AMP. 3',5'-Cyclic AMP + H2O <=> AMP (R00191, EC 3.1.4.53). Catalysed by 3',5'-cyclic-AMP phosphodiesterase: cpdA (K0H63_16705).
  dATP <=> dADP. dATP + Pyruvate <=> dADP + Phosphoenolpyruvate (R01138, EC 2.7.1.40). Catalysed by pyruvate kinase: pyk.
  dADP <=> dAMP. ATP + dAMP <=> ADP + dADP (R01547, EC 2.7.4.3). Catalysed by adenylate kinase: adk.
  dAMP <=> Deoxyadenosine. dAMP + H2O <=> Deoxyadenosine + Orthophosphate (R02088, EC 3.1.3.5, 3.1.3.89). Catalysed by 5'-nucleotidase: K0H63_13150; 5'-nucleotidase: K0H63_11765; 5'/3'-nucleotidase: surE; 5'-deoxynucleotidase: yfbR; 5'-nucleotidase / UDP-sugar diphosphatase: ushA.
  Deoxyadenosine <=> Deoxyinosine. Deoxyadenosine + H2O <=> Deoxyinosine + Ammonia (R02556, EC 3.5.4.4). Catalysed by adenosine deaminase: add.
  Deoxyadenosine <=> Adenine. Deoxyadenosine + Orthophosphate <=> Adenine + 2-Deoxy-D-ribose 1-phosphate (R02557, EC 2.4.2.1). Catalysed by purine-nucleoside phosphorylase: deoD.
  ATP <=> dATP. ATP + Formate <=> dATP + CO2 + H2O (R11634, EC 1.1.98.6). Catalysed by ribonucleoside-triphosphate reductase (formate): nrdD.
  L-Methionine <=> Methanethiol. L-Methionine + H2O <=> Methanethiol + Ammonia + 2-Oxobutanoate (R00654, EC 4.4.1.11). Catalysed by methionine-gamma-lyase: K0H63_06740.
  L-Methionine <=> L-Methionine S-oxide. L-Methionine + Thioredoxin disulfide + H2O <=> L-Methionine S-oxide + Thioredoxin (R02025, EC 1.8.4.14). Catalysed by L-methionine (R)-S-oxide reductase: K0H63_08475.
  Cob(I)yrinate a,c diamide <=> Adenosyl cobyrinate a,c diamide. Cob(I)yrinate a,c diamide + ATP <=> Adenosyl cobyrinate a,c diamide + Triphosphate (R05220, EC 2.5.1.17). Catalysed by cob(I)alamin adenosyltransferase: cobO.
  1-(5'-Phosphoribosyl)-5-amino-4-imidazolecarboxamide <=> 5-Amino-4-imidazolecarboxyamide. 1-(5'-Phosphoribosyl)-5-amino-4-imidazolecarboxamide + Diphosphate <=> 5-Amino-4-imidazolecarboxyamide + 5-Phospho-alpha-D-ribose 1-diphosphate (R04378, EC 2.4.2.7). Catalysed by adenine phosphoribosyltransferase: apt.
  IMP <=> Inosine. ATP + Inosine <=> ADP + IMP (R01131, EC 2.7.1.73). Catalysed by inosine kinase: K0H63_07125.
  Hypoxanthine <=> Deoxyinosine. Deoxyinosine + Orthophosphate <=> Hypoxanthine + 2-Deoxy-D-ribose 1-phosphate (R02748, EC 2.4.2.1). Catalysed by purine-nucleoside phosphorylase: deoD.
  IMP <=> Hypoxanthine. IMP + Diphosphate <=> Hypoxanthine + 5-Phospho-alpha-D-ribose 1-diphosphate (R01132, EC 2.4.2.8). Catalysed by hypoxanthine phosphoribosyltransferase: hpt.
  Dimethylallyl diphosphate <=> tRNA containing 6-isopentenyladenosine. Dimethylallyl diphosphate + tRNA adenine <=> Diphosphate + tRNA containing 6-isopentenyladenosine (R01122, EC 2.5.1.75). Catalysed by tRNA dimethylallyltransferase: miaA (K0H63_16580).
  3-Methyl-2-oxobutanoic acid <=> L-Valine. L-Valine + Pyruvate <=> 3-Methyl-2-oxobutanoic acid + L-Alanine (R01215, EC 2.6.1.66). Catalysed by alanine-synthesizing transaminase: K0H63_09140.
  3-Methyl-2-oxobutanoic acid <=> L-Valine. L-Valine + H2O + NAD+ <=> 3-Methyl-2-oxobutanoic acid + Ammonia + NADH + H+ (R01434, EC 1.4.1.9). Catalysed by leucine dehydrogenase: K0H63_11565.
  3-Methyl-2-oxobutanoic acid <=> [Dihydrolipoyllysine-residue (2-methylpropanoyl)transferase] S-(2-methylpropanoyl)dihydrolipoyllysine. 3-Methyl-2-oxobutanoic acid + Enzyme N6-(lipoyl)lysine <=> [Dihydrolipoyllysine-residue (2-methylpropanoyl)transferase] S-(2-methylpropanoyl)dihydrolipoyllysine + CO2 (R01701, EC 1.2.4.4). Catalysed by 2-oxoisovalerate dehydrogenase E1 component subunit alpha: K0H63_09200; 2-oxoisovalerate dehydrogenase E1 component subunit beta: K0H63_09205; 2-oxoisovalerate dehydrogenase E1 component: K0H63_15415.
  2-Oxobutanoate <=> Propanoyl-CoA. 2-Oxobutanoate + CoA <=> Propanoyl-CoA + Formate (R06987, EC 2.3.1.54). Catalysed by formate C-acetyltransferase: pflB.
  2-Oxobutanoate <=> 2-(alpha-Hydroxypropyl)thiamine diphosphate. 2-Oxobutanoate + Thiamin diphosphate <=> 2-(alpha-Hydroxypropyl)thiamine diphosphate + CO2 (R10996, EC 1.2.4.4). Catalysed by 2-oxoisovalerate dehydrogenase E1 component subunit alpha: K0H63_09200; 2-oxoisovalerate dehydrogenase E1 component subunit beta: K0H63_09205; 2-oxoisovalerate dehydrogenase E1 component: K0H63_15415.
  2-(alpha-Hydroxypropyl)thiamine diphosphate <=> Enzyme N6-(S-propyldihydrolipoyl)lysine. 2-(alpha-Hydroxypropyl)thiamine diphosphate + Enzyme N6-(lipoyl)lysine <=> Enzyme N6-(S-propyldihydrolipoyl)lysine + Thiamin diphosphate (R10997, EC 1.2.4.4). Catalysed by 2-oxoisovalerate dehydrogenase E1 component subunit alpha: K0H63_09200; 2-oxoisovalerate dehydrogenase E1 component subunit beta: K0H63_09205; 2-oxoisovalerate dehydrogenase E1 component: K0H63_15415.
  (S)-3-Methyl-2-oxopentanoic acid <=> L-Isoleucine. L-Isoleucine + NAD+ + H2O <=> (S)-3-Methyl-2-oxopentanoic acid + Ammonia + NADH + H+ (R02196, EC 1.4.1.9). Catalysed by leucine dehydrogenase: K0H63_11565.

This pathway is Metabolic pathways - Shewanella zhangzhouensis.
KEGG pathway szh01100
